Cardiolipin Biosynthesis CL(11:0/11:0/20:0/a-25:0) (SMP0182660)

Organism: Homo sapiens
Category: Metabolite Pathway / Metabolic

Description
Cardiolipin (CL) is an important component of the inner mitochondrial membrane where it constitutes about 20% of the total lipid composition. It is essential for the optimal function of numerous enzymes that are involved in mitochondrial energy metabolism (Wikipedia). Cardiolipin biosynthesis occurs mainly in the mitochondria, but there also exists an alternative synthesis route for CDP-diacylglycerol that takes place in the endoplasmic reticulum. This second route may supplement this pathway. All membrane-localized enzymes are coloured dark green in the image. First, dihydroxyacetone phosphate (or glycerone phosphate) from glycolysis is used by the cytosolic enzyme glycerol-3-phosphate dehydrogenase [NAD(+)] to synthesize sn-glycerol 3-phosphate. Second, the mitochondrial outer membrane enzyme glycerol-3-phosphate acyltransferase esterifies an acyl-group to the sn-1 position of sn-glycerol 3-phosphate to form 1-acyl-sn-glycerol 3-phosphate (lysophosphatidic acid or LPA). Third, the enzyme 1-acyl-sn-glycerol-3-phosphate acyltransferase converts LPA into phosphatidic acid (PA or 1,2-diacyl-sn-glycerol 3-phosphate) by esterifying an acyl-group to the sn-2 position of the glycerol backbone. PA is then transferred to the inner mitochondrial membrane to continue cardiolipin synthesis. Fourth, magnesium-dependent phosphatidate cytidylyltransferase catalyzes the conversion of PA into CDP-diacylglycerol. Fifth, CDP-diacylglycerol--glycerol-3-phosphate 3-phosphatidyltransferase synthesizes phosphatidylglycerophosphate (PGP). Sixth, phosphatidylglycerophosphatase and protein-tyrosine phosphatase dephosphorylates PGP to form phosphatidylglycerol (PG). Last, cardiolipin synthase catalyzes the synthesis of cardiolipin by transferring a phosphatidyl group from a second CDP-diacylglycerol to PG. It requires a divalent metal cation cofactor.

References
PMID 16678169, PMID 21173190, PMID 22409430, PMID 18238778, PMID 16460752, PMID 24549054, PMID 7772607, PMID 14702039, PMID 17974005